Biotin metabolism in Zymomonas mobilis subsp. mobilis ZM4 = ATCC 31821
Subsystem of Supplementary_file_1_iZM516 (AaroncrowAries/etiZM564), a genome-scale metabolic model of Zymomonas mobilis subsp. mobilis ZM4 = ATCC 31821. It holds 6 reactions and 7 genes.
The model file names no subsystems; reactions are grouped by the subsystem or pathway that their identifiers have in BiGG, VMH, KEGG or MetaCyc, so a group may be only a fragment of its pathway.

reaction | equation | compartment | EC | gene rule | PMID
rxn00792: Biotin:CoA ligase (AMP-forming) | PPi + Biotinyl-5-AMP -> ATP + BIOT | cytosol | 6.2.1.11, 6.3.4.10, 6.3.4.11 | birA [ZMO1_ZMO1868] | -
rxn00795: N6-D-Biotinyl-L-lysine amidohydrolase | H2O + Biocytin -> L-Lysine + BIOT | cytosol | 3.5.1.12 | ZMO1_ZMO0658 | -
rxn02297: 6 Carboxyhexanoyl CoA L alanine C carboxyhexanoyltransferase decarboxylating | L-Alanine + H+ + Pimeloyl-CoA -> CoA + CO2 + 8-Amino-7-oxononanoate | cytosol | 2.3.1.47 | bioF [ZMO1_ZMO1917] or ZMO1_ZMO1270 | -
rxn02312: S-Adenosyl-L-methionine:8-amino-7-oxononanoate aminotransferase | S-Adenosyl-L-methionine + 8-Amino-7-oxononanoate <-> 7-8-Diaminononanoate + S-Adenosyl-4-methylthio-2-oxobutanoate | cytosol | 2.6.1.62 | bioA [ZMO1_ZMO1918] | -
rxn02277: 7,8-Diaminononanoate:carbon-dioxide cyclo-ligase | ATP + CO2 + 7-8-Diaminononanoate -> ADP + Phosphate + 3 H+ + Dethiobiotin | cytosol | 6.3.3.3 | bioD [ZMO1_ZMO1915] | -
rxn16573: pimelyl-[acyl-carrier protein] methyl ester hydrolase | H2O + O-[S-(6-methoxycarbonylhexanoyl)pantetheine-4'-phosphoryl]-L-serine(1-) residue -> Methanol + 7-Hydroxy-7-oxoheptanoyl-[acyl-carrier protein] | cytosol | 3.1.1.85 | bioH [ZMO1_ZMO1916] | -